Cardiolipin Biosynthesis CL(20:2(11Z,14Z)/20:2(11Z,14Z)/18:1(9Z)/18:1(9Z)) (SMP0246668)

Organism: Homo sapiens
Category: Metabolite Pathway / Metabolic

Reactions among these elements
1. Dihydroxyacetone phosphate + NADH => Glycerol 3-phosphate + NAD; enzyme: Glycerol-3-phosphate dehydrogenase [NAD(+)], cytoplasmic (GPD1)
2. Eicosadienoyl-CoA + Glycerol 3-phosphate => Coenzyme A + LysoPA(20:2(11Z,14Z)/0:0); enzyme: Glycerol-3-phosphate acyltransferase (GPAM)
3. LysoPA(20:2(11Z,14Z)/0:0) + Eicosadienoyl-CoA => Coenzyme A + PA(20:2(11Z,14Z)/20:2(11Z,14Z)); enzyme: 1-Acyl-sn-glycerol-3-phosphate acyltransferase epsilon

Proteins
Glycerol-3-phosphate dehydrogenase [NAD(+)], cytoplasmic (GPD1, P21695); 1-Acyl-sn-glycerol-3-phosphate acyltransferase epsilon (AGPAT5, Q9NUQ2); Phosphatidate cytidylyltransferase 2 (CDS2, O95674); CDP-diacylglycerol--glycerol-3-phosphate 3-phosphatidyltransferase, mitochondrial (PGS1, Q32NB8); Phosphatidylglycerophosphatase and protein-tyrosine phosphatase 1 (PTPMT1, Q8WUK0); Cardiolipin synthase (CRLS1, Q9UJA2); Glycerol-3-phosphate acyltransferase

Genes in the diagram
GPAM

Metabolites
CDP-DG(18:1(9Z)/18:1(9Z)); Coenzyme A; Cytidine monophosphate; Cytidine triphosphate; Dihydroxyacetone phosphate; Eicosadienoyl-CoA; Glycerol 3-phosphate; Hydrogen Ion; LysoPA(20:2(11Z,14Z)/0:0); NAD; NADH; PA(20:2(11Z,14Z)/20:2(11Z,14Z)); PG(16:0/16:0); Phosphate; Pyrophosphate; Water

Description
Cardiolipin (CL) is an important component of the inner mitochondrial membrane where it constitutes about 20% of the total lipid composition. It is essential for the optimal function of numerous enzymes that are involved in mitochondrial energy metabolism (Wikipedia). Cardiolipin biosynthesis occurs mainly in the mitochondria, but there also exists an alternative synthesis route for CDP-diacylglycerol that takes place in the endoplasmic reticulum. This second route may supplement this pathway. All membrane-localized enzymes are coloured dark green in the image. First, dihydroxyacetone phosphate (or glycerone phosphate) from glycolysis is used by the cytosolic enzyme glycerol-3-phosphate dehydrogenase [NAD(+)] to synthesize sn-glycerol 3-phosphate. Second, the mitochondrial outer membrane enzyme glycerol-3-phosphate acyltransferase esterifies an acyl-group to the sn-1 position of sn-glycerol 3-phosphate to form 1-acyl-sn-glycerol 3-phosphate (lysophosphatidic acid or LPA). Third, the enzyme 1-acyl-sn-glycerol-3-phosphate acyltransferase converts LPA into phosphatidic acid (PA or 1,2-diacyl-sn-glycerol 3-phosphate) by esterifying an acyl-group to the sn-2 position of the glycerol backbone. PA is then transferred to the inner mitochondrial membrane to continue cardiolipin synthesis. Fourth, magnesium-dependent phosphatidate cytidylyltransferase catalyzes the conversion of PA into CDP-diacylglycerol. Fifth, CDP-diacylglycerol--glycerol-3-phosphate 3-phosphatidyltransferase synthesizes phosphatidylglycerophosphate (PGP). Sixth, phosphatidylglycerophosphatase and protein-tyrosine phosphatase dephosphorylates PGP to form phosphatidylglycerol (PG). Last, cardiolipin synthase catalyzes the synthesis of cardiolipin by transferring a phosphatidyl group from a second CDP-diacylglycerol to PG. It requires a divalent metal cation cofactor.

References
PMID 16678169, PMID 21173190, PMID 22409430, PMID 18238778, PMID 16460752, PMID 24549054, PMID 7772607, PMID 14702039, PMID 17974005